Lipid Metabolism in an organism or community that the file does not name
Subsystem of SRR9275002.asm1 (Gibbons-Lab/2021_microbiome_course_data), a genome-scale metabolic model of an organism or community that the file does not name. It holds 7 reactions and 3 genes.
The model file names no subsystems; reactions are grouped by the subsystem or pathway that their identifiers have in BiGG, VMH, KEGG or MetaCyc, so a group may be only a fragment of its pathway.

1. Transport by Glut-5 Transporter into Extracellular Space
   D-Glucarate [extracellular space] <=> D-Glucarate [cytosol]

2. Glycerate kinase
   ATP + (R)-Glycerate => 3-Phospho-D-glycerate + ADP + H+  (cytosol)
   Genes: k141_57_92

3. Glycerophosphodiester phosphodiesterase (Glycerophosphocholine)
   Sn-Glycero-3-phosphocholine + H2O => Choline + Glycerol 3-phosphate + H+  (extracellular space)
   Genes: k141_16_37

4. Glycerophosphodiester phosphodiesterase (Glycerophosphoethanolamine)
   Glycerophosphoglycerol + H2O => Glycerol 3-phosphate + Glycerol + H+  (extracellular space)
   Genes: k141_16_37

5. Glycerophosphodiester phosphodiesterase (Glycerophosphoserine)
   Glycerophosphoserine + H2O => Glycerol 3-phosphate + H+ + L-Serine  (extracellular space)
   Genes: k141_16_37

6. Glycerophosphodiester phosphodiesterase (Glycerophosphoglycerol)
   Glycerophosphoglycerol [extracellular space] + H2O [cytosol] => Glycerol 3-phosphate [cytosol] + Glycerol [cytosol] + H+ [cytosol]
   Genes: k141_16_37

7. NAD diphosphatase, peroxisomal
   H2O + NAD+ <=> AMP + NMN + 2 H+  (cytosol)
   Genes: k141_41_79

Genes: k141_57_92, k141_16_37, k141_41_79